One subsystem of ecYeastGEM_HiT (SysBioChalmers/workshops), a genome-scale metabolic model of Saccharomyces cerevisiae S288C: 3 reactions and 2 genes.

- H+ [endoplasmic reticulum] + NADH [endoplasmic reticulum] + oxygen [endoplasmic reticulum] + squalene [endoplasmic reticulum] + 0.003655 prot_P32476 [cytoplasm] => (S)-2,3-epoxysqualene [endoplasmic reticulum] + H2O [endoplasmic reticulum] + NAD [endoplasmic reticulum]. squalene epoxidase (NAD) (No1), encoded by ERG1.
- H+ [endoplasmic reticulum] + NADPH [endoplasmic reticulum] + oxygen [endoplasmic reticulum] + squalene [endoplasmic reticulum] + 0.003655 prot_P32476 [cytoplasm] => (S)-2,3-epoxysqualene [endoplasmic reticulum] + H2O [endoplasmic reticulum] + NADP(+) [endoplasmic reticulum]. squalene epoxidase (NADP) (No1), encoded by ERG1.
- 2 farnesyl diphosphate + H+ + NADPH + 0.00016835 prot_P29704 => 2 diphosphate + NADP(+) + squalene in the cytoplasm. squalene synthase (No1), encoded by ERG9.

Genes: ERG1, ERG9

Subsystem: Sesquiterpenoid and triterpenoid biosynthesis